# De Novo Triacylglycerol Biosynthesis TG(22:0/22:4(7Z,10Z,13Z,16Z)/14:1(9Z)) (SMP0169734)

Organism: Rattus norvegicus
Category: Metabolite Pathway / Metabolic
Propagated by homology from SMP0019898

## Summary
A triglyceride (TG, triacylglycerol, TAG, or triacylglyceride) is an ester derived from glycerol and three fatty acids. Triglycerides are the main constituents of body fat in humans and other animals, as well as vegetable fat. They are also present in the blood to enable the bidirectional transference of adipose fat and blood glucose from the liver, and are a major component of human skin oils. (Wikipedia) De novo biosynthesis of triglycerides is also known as the phosphatidic acid pathway, and it is mainly associated with the liver and adipose tissue. All membrane-localized enzymes are coloured dark green in the image. First, dihydroxyacetone phosphate (or glycerone phosphate) from glycolysis is used by the cytosolic enzyme glycerol-3-phosphate dehydrogenase [NAD(+)] to synthesize sn-glycerol 3-phosphate. Second, the mitochondrial outer membrane enzyme glycerol-3-phosphate acyltransferase esterifies an acyl-group to the sn-1 position of sn-glycerol 3-phosphate to form 1-acyl-sn-glycerol 3-phosphate (lysophosphatidic acid or LPA). The next three steps are localized to the endoplasmic reticulum membrane. The enzyme 1-acyl-sn-glycerol-3-phosphate acyltransferase converts LPA into phosphatidic acid (1,2-diacyl-sn-glycerol 3-phosphate) by esterifying an acyl-group to the sn-2 position of the glycerol backbone. Next, magnesium-dependent phosphatidate phosphatase catalyzes the conversion of phosphatidic acid into diacylglycerol. Last, the enzyme diacylglycerol O-acyltransferase synthesizes triacylglycerol from diacylglycerol and a fatty acyl-CoA.

## Reactions among these elements
1. Dihydroxyacetone phosphate + NADH => Glycerol 3-phosphate + NAD; catalyst: Glycerol-3-phosphate dehydrogenase [NAD(+)], cytoplasmic
2. Docosanoyl-CoA + Glycerol 3-phosphate => Coenzyme A + LysoPA(22:0/0:0); catalyst: Glycerol-3-phosphate acyltransferase (Gpat2)
3. LysoPA(22:0/0:0) + Adrenoyl-CoA => Coenzyme A + PA(22:0/22:4(7Z,10Z,13Z,16Z)); catalyst: 1-Acyl-sn-glycerol-3-phosphate acyltransferase
4. PA(22:0/22:4(7Z,10Z,13Z,16Z)) + Water => DG(22:0/22:4(7Z,10Z,13Z,16Z)/0:0) + Phosphate; catalyst: Phosphatidate phosphatase
5. DG(22:0/22:4(7Z,10Z,13Z,16Z)/0:0) + Myristoleoyl-CoA => TG(22:0/22:4(7Z,10Z,13Z,16Z)/14:1(9Z)) + Coenzyme A; catalyst: Diacylglycerol O-acyltransferase

## Proteins
Glycerol-3-phosphate dehydrogenase [NAD(+)], cytoplasmic (Gpd1, Q5I0F4)

## Metabolites
Adrenoyl-CoA; Coenzyme A; DG(22:0/22:4(7Z,10Z,13Z,16Z)/0:0); Dihydroxyacetone phosphate; Docosanoyl-CoA; Glycerol 3-phosphate; Hydrogen Ion; LysoPA(22:0/0:0); Myristoleoyl-CoA; NAD; NADH; PA(22:0/22:4(7Z,10Z,13Z,16Z)); Phosphate; TG(22:0/22:4(7Z,10Z,13Z,16Z)/14:1(9Z)); Water

## References
PMID 15057822, PMID 22673903